Biosynthesis of amino acids - Streptococcus pyogenes MGAS10750 (serotype M4)
KEGG pathway spi01230
Organism: Streptococcus pyogenes MGAS10750 (serotype M4) (Prokaryotes > Bacteria > Bacilli > Streptococcus)
Projected from a reference pathway through KEGG orthologs, so not all of it need apply to this organism.
Class: Pathway map

## Shikimate pathway, phosphoenolpyruvate + erythrose-4P => chorismate (module M00022, complete in this genome)
(1) Phosphoenolpyruvate + D-Erythrose 4-phosphate => 2-Dehydro-3-deoxy-D-arabino-heptonate 7-phosphate. Phosphoenolpyruvate + D-Erythrose 4-phosphate + H2O <=> 2-Dehydro-3-deoxy-D-arabino-heptonate 7-phosphate + Orthophosphate (R01826, EC 2.5.1.54). Catalysed by 3-deoxy-7-phosphoheptulonate synthase: MGAS10750_Spy1406.
(2) 2-Dehydro-3-deoxy-D-arabino-heptonate 7-phosphate => 3-Dehydroquinate. 2-Dehydro-3-deoxy-D-arabino-heptonate 7-phosphate <=> 3-Dehydroquinate + Orthophosphate (R03083, EC 4.2.3.4). Catalysed by 3-dehydroquinate synthase: aroB (MGAS10750_Spy1407).
(3) 3-Dehydroquinate => 3-Dehydroshikimate. 3-Dehydroquinate <=> 3-Dehydroshikimate + H2O (R03084, EC 4.2.1.10). Catalysed by 3-dehydroquinate dehydratase I: aroD (MGAS10750_Spy0711).
(4) 3-Dehydroshikimate => Shikimate. Shikimate + NADP+ <=> 3-Dehydroshikimate + NADPH + H+ (R02413, EC 1.1.1.25). Catalysed by shikimate dehydrogenase: aroE2 (MGAS10750_Spy0461).
(5) Shikimate => Shikimate 3-phosphate. ATP + Shikimate <=> ADP + Shikimate 3-phosphate (R02412, EC 2.7.1.71). Catalysed by shikimate kinase: aroK (MGAS10750_Spy1199).
(6) Shikimate 3-phosphate => 5-O-(1-Carboxyvinyl)-3-phosphoshikimate. Phosphoenolpyruvate + Shikimate 3-phosphate <=> Orthophosphate + 5-O-(1-Carboxyvinyl)-3-phosphoshikimate (R03460, EC 2.5.1.19). Catalysed by 3-phosphoshikimate 1-carboxyvinyltransferase: MGAS10750_Spy1200.
(7) 5-O-(1-Carboxyvinyl)-3-phosphoshikimate => Chorismate. 5-O-(1-Carboxyvinyl)-3-phosphoshikimate <=> Chorismate + Orthophosphate (R01714, EC 4.2.3.5). Catalysed by chorismate synthase: aroF (MGAS10750_Spy0712).

## Glycolysis, core module involving three-carbon compounds (module M00002, complete in this genome)
(1) Glycerone phosphate <=> D-Glyceraldehyde 3-phosphate. D-Glyceraldehyde 3-phosphate <=> Glycerone phosphate (R01015, EC 5.3.1.1). Catalysed by triosephosphate isomerase (TIM): tpi (MGAS10750_Spy0528).
(2) D-Glyceraldehyde 3-phosphate <=> 3-Phospho-D-glyceroyl phosphate. D-Glyceraldehyde 3-phosphate + Orthophosphate + NAD+ <=> 3-Phospho-D-glyceroyl phosphate + NADH + H+ (R01061, EC 1.2.1.12). Catalysed by glyceraldehyde 3-phosphate dehydrogenase (phosphorylating): plr (MGAS10750_Spy0228).
(3) 3-Phospho-D-glyceroyl phosphate <=> 3-Phospho-D-glycerate. ATP + 3-Phospho-D-glycerate <=> ADP + 3-Phospho-D-glyceroyl phosphate (R01512, EC 2.7.2.3). Catalysed by phosphoglycerate kinase: pgk (MGAS10750_Spy1657).
(4) 3-Phospho-D-glycerate <=> 2-Phospho-D-glycerate. 2-Phospho-D-glycerate <=> 3-Phospho-D-glycerate (R01518, EC 5.4.2.11). Catalysed by 2,3-bisphosphoglycerate-dependent phosphoglycerate mutase: gpmA (MGAS10750_Spy1272).
(5) 2-Phospho-D-glycerate <=> Phosphoenolpyruvate. 2-Phospho-D-glycerate <=> Phosphoenolpyruvate + H2O (R00658, EC 4.2.1.11). Catalysed by enolase 1/2/3: eno (MGAS10750_Spy0639).
(6) Phosphoenolpyruvate => Pyruvate. ATP + Pyruvate <=> ADP + Phosphoenolpyruvate (R00200, EC 2.7.1.40). Catalysed by pyruvate kinase: pyk (MGAS10750_Spy1138).

## Pentose phosphate pathway, non-oxidative phase, fructose-6P => ribose-5P (module M00007, complete in this genome)
(1) D-Fructose 6-phosphate + D-Glyceraldehyde 3-phosphate <=> D-Erythrose 4-phosphate + D-Xylulose 5-phosphate (R01067, EC 2.2.1.1). Catalysed by transketolase: tkt (MGAS10750_Spy1485).
(2) D-Erythrose 4-phosphate + D-Fructose 6-phosphate <=> Sedoheptulose 7-phosphate + D-Glyceraldehyde 3-phosphate. Sedoheptulose 7-phosphate + D-Glyceraldehyde 3-phosphate <=> D-Erythrose 4-phosphate + D-Fructose 6-phosphate (R08575, EC 2.2.1.2). Catalysed by transaldolase: MGAS10750_Spy1487, MGAS10750_Spy1755.
(3) Sedoheptulose 7-phosphate + D-Glyceraldehyde 3-phosphate <=> D-Ribose 5-phosphate + D-Xylulose 5-phosphate (R01641, EC 2.2.1.1). Catalysed by transketolase: tkt.
(4) D-Xylulose 5-phosphate <=> D-Ribulose 5-phosphate. D-Ribulose 5-phosphate <=> D-Xylulose 5-phosphate (R01529, EC 5.1.3.1). Catalysed by ribulose-phosphate 3-epimerase: rpe (MGAS10750_Spy0219).
(5) D-Ribulose 5-phosphate <=> D-Ribose 5-phosphate. D-Ribose 5-phosphate <=> D-Ribulose 5-phosphate (R01056, EC 5.3.1.6). Catalysed by ribose 5-phosphate isomerase A: rpiA (MGAS10750_Spy0787).

## Proline biosynthesis, glutamate => proline (module M00015, complete in this genome)
(1) L-Glutamate => L-Glutamyl 5-phosphate. ATP + L-Glutamate <=> ADP + L-Glutamyl 5-phosphate (R00239, EC 2.7.2.11). Catalysed by glutamate 5-kinase: MGAS10750_Spy1481.
(2) L-Glutamyl 5-phosphate => L-Glutamate 5-semialdehyde. L-Glutamate 5-semialdehyde + Orthophosphate + NADP+ <=> L-Glutamyl 5-phosphate + NADPH + H+ (R03313, EC 1.2.1.41). Catalysed by glutamate-5-semialdehyde dehydrogenase: proA (MGAS10750_Spy1480).
(3) L-Glutamate 5-semialdehyde => (S)-1-Pyrroline-5-carboxylate. L-Glutamate 5-semialdehyde <=> (S)-1-Pyrroline-5-carboxylate + H2O (R03314). Non-enzymatic.
(4) (S)-1-Pyrroline-5-carboxylate => L-Proline. L-Proline + NADP+ <=> (S)-1-Pyrroline-5-carboxylate + NADPH + H+ (R01251, EC 1.5.1.2). Catalysed by pyrroline-5-carboxylate reductase: proC (MGAS10750_Spy0103).

## Cysteine biosynthesis, serine => cysteine (module M00021, complete in this genome)
(1) L-Serine => O-Acetyl-L-serine. L-Serine + Acetyl-CoA <=> O-Acetyl-L-serine + CoA (R00586, EC 2.3.1.30). Catalysed by serine O-acetyltransferase: cysE (MGAS10750_Spy1752).
(2) O-Acetyl-L-serine + Hydrogen sulfide => L-Cysteine. O-Acetyl-L-serine + Hydrogen sulfide <=> L-Cysteine + Acetate (R00897, EC 2.5.1.47). Catalysed by cysteine synthase: cysM (MGAS10750_Spy1438).

## Cysteine biosynthesis, methionine => cysteine (module M00609, partly present)
(1) L-Methionine => S-Adenosyl-L-methionine. Orthophosphate + Diphosphate + S-Adenosyl-L-methionine <=> ATP + L-Methionine + H2O (R00177, EC 2.5.1.6). Catalysed by S-adenosylmethionine synthetase: metK1 (MGAS10750_Spy0465), metK2 (MGAS10750_Spy1207).
(2) S-Adenosyl-L-methionine => S-Adenosyl-L-homocysteine. Reaction R10404. No gene is listed for this step.
(3) S-Adenosyl-L-homocysteine => S-Ribosyl-L-homocysteine. S-Adenosyl-L-homocysteine + H2O <=> S-Ribosyl-L-homocysteine + Adenine (R00194, EC 3.2.2.9). Catalysed by adenosylhomocysteine nucleosidase: pfs (MGAS10750_Spy0367).
(4) S-Ribosyl-L-homocysteine => L-Homocysteine. S-Ribosyl-L-homocysteine <=> (S)-4,5-Dihydroxypentane-2,3-dione + L-Homocysteine (R01291, EC 4.4.1.21). Catalysed by S-ribosylhomocysteine lyase: luxS (MGAS10750_Spy1458).
(5) L-Homocysteine => L-Cystathionine. Reaction R10305. No gene is listed for this step.
(6) L-Cystathionine => L-Cysteine. Reaction R01001. No gene is listed for this step.

## Formaldehyde assimilation, ribulose monophosphate pathway (module M00345, partly present)
(1) D-Ribulose 5-phosphate + Formaldehyde <=> D-arabino-Hex-3-ulose 6-phosphate. Reaction R05338. No gene is listed for this step.
(2) D-arabino-Hex-3-ulose 6-phosphate <=> D-Fructose 6-phosphate. Reaction R05339. No gene is listed for this step.
(3) D-Fructose 6-phosphate <=> D-Fructose 1,6-bisphosphate. ATP + D-Fructose 6-phosphate <=> ADP + D-Fructose 1,6-bisphosphate (R00756, EC 2.7.1.11). Catalysed by 6-phosphofructokinase 1: pfk (MGAS10750_Spy1139).
(4) D-Fructose 1,6-bisphosphate <=> D-Glyceraldehyde 3-phosphate. D-Fructose 1,6-bisphosphate <=> Glycerone phosphate + D-Glyceraldehyde 3-phosphate (R01068, EC 4.1.2.13). Catalysed by fructose-bisphosphate aldolase, class II: fba (MGAS10750_Spy1663).

## Further reactions
* 3-Methyl-2-oxobutanoic acid <=> L-Valine. L-Valine + 2-Oxoglutarate <=> 3-Methyl-2-oxobutanoic acid + L-Glutamate (R01214, EC 2.6.1.42). Catalysed by branched-chain amino acid aminotransferase: bcaT (MGAS10750_Spy0805).
* (S)-3-Methyl-2-oxopentanoic acid <=> L-Isoleucine. L-Isoleucine + 2-Oxoglutarate <=> (S)-3-Methyl-2-oxopentanoic acid + L-Glutamate (R02199, EC 2.6.1.42). Catalysed by branched-chain amino acid aminotransferase: bcaT.
* L-Cystathionine => L-Homocysteine. L-Cystathionine + H2O <=> L-Homocysteine + Ammonia + Pyruvate (R01286, EC 4.4.1.13). Catalysed by cysteine-S-conjugate beta-lyase: metB (MGAS10750_Spy0152).
* Chorismate => Anthranilate. Chorismate + Ammonia <=> Anthranilate + Pyruvate + H2O (R00985, EC 4.1.3.27). Catalysed by anthranilate synthase component II: trpG (MGAS10750_Spy1790).
* Chorismate => Anthranilate. Chorismate + L-Glutamine <=> Anthranilate + Pyruvate + L-Glutamate (R00986, EC 4.1.3.27). Catalysed by anthranilate synthase component II: trpG.
* Carbamoyl phosphate + L-Ornithine => L-Citrulline. Carbamoyl phosphate + L-Ornithine <=> Orthophosphate + L-Citrulline (R01398, EC 2.1.3.3). Catalysed by ornithine carbamoyltransferase: arcB (MGAS10750_Spy1380).
* Chorismate <=> Prephenate (R01715, EC 5.4.99.5). Catalysed by chorismate mutase: MGAS10750_Spy0632.
* D-Ribose 5-phosphate => 5-Phospho-alpha-D-ribose 1-diphosphate. ATP + D-Ribose 5-phosphate <=> AMP + 5-Phospho-alpha-D-ribose 1-diphosphate (R01049, EC 2.7.6.1). Catalysed by ribose-phosphate pyrophosphokinase: prsA2 (MGAS10750_Spy0018), MGAS10750_Spy0996.
* L-Aspartate => L-Asparagine. ATP + L-Aspartate + Ammonia <=> AMP + Diphosphate + L-Asparagine (R00483, EC 6.3.1.1). Catalysed by aspartate--ammonia ligase: asnA (MGAS10750_Spy1376).
* L-Glutamate => L-Glutamine. ATP + L-Glutamate + Ammonia <=> ADP + Orthophosphate + L-Glutamine (R00253, EC 6.3.1.2). Catalysed by glutamine synthetase: glnA (MGAS10750_Spy1654).
* Glycine <=> L-Serine. 5,10-Methylenetetrahydrofolate + Glycine + H2O <=> Tetrahydrofolate + L-Serine (R00945, EC 2.1.2.1). Catalysed by glycine hydroxymethyltransferase: glyA (MGAS10750_Spy1016).
* L-Serine => Pyruvate. L-Serine <=> Pyruvate + Ammonia (R00220, EC 4.3.1.17). Catalysed by L-serine dehydratase: sdhB (MGAS10750_Spy1957), sdhA (MGAS10750_Spy1958).
* 2-Oxoglutarate <=> L-Glutamate. L-Alanine + 2-Oxoglutarate <=> Pyruvate + L-Glutamate (R00258, EC 2.6.1.2). Catalysed by alanine-synthesizing transaminase: MGAS10750_Spy1573.
* (S)-1-Pyrroline-5-carboxylate => L-Proline. L-Proline + NAD+ <=> (S)-1-Pyrroline-5-carboxylate + NADH + H+ (R01248, EC 1.5.1.2). Catalysed by pyrroline-5-carboxylate reductase: proC.
* O-Phospho-L-serine => L-Cysteine. O-Phospho-L-serine + Hydrogen sulfide <=> L-Cysteine + Orthophosphate (R07274, EC 2.5.1.47). Catalysed by cysteine synthase: cysM.
* L-Leucine <=> 4-Methyl-2-oxopentanoate. L-Leucine + 2-Oxoglutarate <=> 4-Methyl-2-oxopentanoate + L-Glutamate (R01090, EC 2.6.1.42). Catalysed by branched-chain amino acid aminotransferase: bcaT.

## Modules complete in this genome
* Cysteine biosynthesis, serine => cysteine (M00021)
* Shikimate pathway, phosphoenolpyruvate + erythrose-4P => chorismate (M00022)
* Glycolysis, core module involving three-carbon compounds (M00002)
* PRPP biosynthesis, ribose-5P => PRPP (M00005)
* Pentose phosphate pathway, non-oxidative phase, fructose-6P => ribose-5P (M00007)
* Proline biosynthesis, glutamate => proline (M00015)
